Mus musculus (SchroederLabWSU/ecMMU1868-TPS): Fatty acid oxidation (part 13 of 16)
Organism: Mus musculus
2837 reactions and 84 genes.

reaction | equation | compartment | EC | gene rule | PMID
Beta Oxidation of Long Chain Fatty Acid | 2 Coenzyme A + 2 Water + 2 Nicotinamide Adenine Dinucleotide + 2 Oxygen + Tetracosanoyl Coenzyme A => 2 Acetyl Coenzyme A + Arachidoyl Coenzyme A + 2 Hydrogen Peroxide + 2 Proton + 2 Nicotinamide Adenine Dinucleotide - Reduced | peroxisome | - | Acox1 and Acaa1b and Ehhadh | -
Beta Oxidation of Long Chain Fatty Acid | 2 Coenzyme A + 2 Water + 2 Nicotinamide Adenine Dinucleotide + 2 Oxygen + Tetracosanoyl Coenzyme A => 2 Acetyl Coenzyme A + Arachidoyl Coenzyme A + 2 Hydrogen Peroxide + 2 Proton + 2 Nicotinamide Adenine Dinucleotide - Reduced | peroxisome | - | Hsd17b4 and Acaa1b and Acox1 | -
Fatty Acid Beta Oxidation (C24->C22), Peroxisomal | Coenzyme A + Water + Nicotinamide Adenine Dinucleotide + Oxygen + Tetracosanoyl Coenzyme A => Acetyl Coenzyme A + Docosanoyl Coenzyme A + Hydrogen Peroxide + Proton + Nicotinamide Adenine Dinucleotide - Reduced | peroxisome | - | Acox1 and Ehhadh and Hsd17b4 and Acaa1b | -
Fatty Acid Beta Oxidation (C22->C20), Peroxisomal | Coenzyme A + Docosanoyl Coenzyme A + Water + Nicotinamide Adenine Dinucleotide + Oxygen => Acetyl Coenzyme A + Arachidoyl Coenzyme A + Hydrogen Peroxide + Proton + Nicotinamide Adenine Dinucleotide - Reduced | peroxisome | - | Acox1 and Ehhadh and Hsd17b4 and Acaa1b | -
Acyl Coenzyme A Oxidase | Docosanoyl Coenzyme A + Oxygen => (2E)-Docosenoyl Coenzyme A + Hydrogen Peroxide | peroxisome | - | Acox3 | -
Enoyl Coenzyme A Hydratase | (2E)-Docosenoyl Coenzyme A + Water => 3-Hydroxydocosanoyl Coenzyme A | peroxisome | - | Ehhadh | -
3-Hydroxyacyl Coenzyme A Dehydrogenase | 3-Hydroxydocosanoyl Coenzyme A + Nicotinamide Adenine Dinucleotide => 3-Oxodocosanoyl Coenzyme A + Proton + Nicotinamide Adenine Dinucleotide - Reduced | peroxisome | - | Ehhadh | -
Acetyl Coenzyme A C-Acyltransferase | 3-Oxodocosanoyl Coenzyme A + Coenzyme A => Acetyl Coenzyme A + Arachidoyl Coenzyme A | peroxisome | - | Acaa1b | -
Acetyl Coenzyme A C-Acyltransferase | 3-Oxodocosanoyl Coenzyme A + Coenzyme A => Acetyl Coenzyme A + Arachidoyl Coenzyme A | peroxisome | - | Myo5b | -
3-Hydroxyacyl Coenzyme A Dehydrogenase | 3-Hydroxydocosanoyl Coenzyme A + Nicotinamide Adenine Dinucleotide => 3-Oxodocosanoyl Coenzyme A + Proton + Nicotinamide Adenine Dinucleotide - Reduced | peroxisome | - | Hsd17b4 | -
Acyl Coenzyme A Oxidase | Docosanoyl Coenzyme A + Oxygen => (2E)-Docosenoyl Coenzyme A + Hydrogen Peroxide | peroxisome | - | Acox1 | -
Acyl Coenzyme A Oxidase | Oxygen + Tetracosanoyl Coenzyme A => (2E)-Tetracosenoyl Coenzyme A + Hydrogen Peroxide | peroxisome | - | Acox3 | -
Enoyl Coenzyme A Hydratase | (2E)-Tetracosenoyl Coenzyme A + Water => 3-Hydroxytetracosanoyl Coenzyme A | peroxisome | - | Ehhadh | -
3-Hydroxyacyl Coenzyme A Dehydrogenase | 3-Hydroxytetracosanoyl Coenzyme A + Nicotinamide Adenine Dinucleotide => 3-Oxotetracosanoyl Coenzyme A + Proton + Nicotinamide Adenine Dinucleotide - Reduced | peroxisome | - | Ehhadh | -
Acetyl Coenzyme A C-Acyltransferase | 3-Oxotetracosanoyl Coenzyme A + Coenzyme A => Acetyl Coenzyme A + Docosanoyl Coenzyme A | peroxisome | - | Acaa1b | -
Acetyl Coenzyme A C-Acyltransferase | 3-Oxotetracosanoyl Coenzyme A + Coenzyme A => Acetyl Coenzyme A + Docosanoyl Coenzyme A | peroxisome | - | Myo5b | -
3-Hydroxyacyl Coenzyme A Dehydrogenase | 3-Hydroxytetracosanoyl Coenzyme A + Nicotinamide Adenine Dinucleotide => 3-Oxotetracosanoyl Coenzyme A + Proton + Nicotinamide Adenine Dinucleotide - Reduced | peroxisome | - | Hsd17b4 | -
Acyl Coenzyme A Oxidase | Oxygen + Tetracosanoyl Coenzyme A => (2E)-Tetracosenoyl Coenzyme A + Hydrogen Peroxide | peroxisome | - | Acox1 | -
Beta Oxidation of Long Chain Fatty Acid | Coenzyme A + Water + Hexacosanoyl Coenzyme A + Nicotinamide Adenine Dinucleotide + Oxygen => Acetyl Coenzyme A + Hydrogen Peroxide + Proton + Nicotinamide Adenine Dinucleotide - Reduced + Tetracosanoyl Coenzyme A | peroxisome | - | Acox1 and Acaa1b and Ehhadh | -
Beta Oxidation of Long Chain Fatty Acid | Coenzyme A + Water + Hexacosanoyl Coenzyme A + Nicotinamide Adenine Dinucleotide + Oxygen => Acetyl Coenzyme A + Hydrogen Peroxide + Proton + Nicotinamide Adenine Dinucleotide - Reduced + Tetracosanoyl Coenzyme A | peroxisome | - | Acox1 and Hsd17b4 and Acaa1b | -
Beta Oxidation of Long Chain Fatty Acid | Coenzyme A + Water + Hexacosanoyl Coenzyme A + Nicotinamide Adenine Dinucleotide + Oxygen => Acetyl Coenzyme A + Hydrogen Peroxide + Proton + Nicotinamide Adenine Dinucleotide - Reduced + Tetracosanoyl Coenzyme A | peroxisome | - | Acaa1b and Acox1 and Ehhadh | -
Fatty Acid Beta Oxidation (C5->C5Oh), Mitochondrial | 3-Methylbut-2-Enoyl Coenzyme A + Water => 3-Hydroxyisovaleryl Coenzyme A | mitochondrion | - | - | -
Formyl coa hydrolase | Formyl Coenzyme A + Water => Coenzyme A + Formate + Proton | cytoplasm | 3.1.2.10 | - | -
Formate dehydrogenase | Formate + Nicotinamide Adenine Dinucleotide => Carbon Dioxide + Nicotinamide Adenine Dinucleotide - Reduced | cytoplasm | 1.2.1.2 | Aldh1l1 | -
Palmitoyl Coenzyme A Hydrolase | Tridecanoyl Coenzyme A + Water => Tridecanoic Acid + Coenzyme A + Proton | cytoplasm | - | Acot7 | -
Palmitoyl Coenzyme A Hydrolase | Tridecanoyl Coenzyme A + Water => Tridecanoic Acid + Coenzyme A + Proton | cytoplasm | - | Acot2 | -
Palmitoyl Coenzyme A Hydrolase | Tridecanoyl Coenzyme A + Water => Tridecanoic Acid + Coenzyme A + Proton | cytoplasm | - | Baat | -
Palmitoyl Coenzyme A Hydrolase | Tridecanoyl Coenzyme A + Water => Tridecanoic Acid + Coenzyme A + Proton | cytoplasm | - | Acot4 | -
Palmitoyl Coenzyme A Hydrolase | Tridecanoyl Coenzyme A + Water => Tridecanoic Acid + Coenzyme A + Proton | cytoplasm | - | Acot3 | -
Palmitoyl Coenzyme A Hydrolase | Tridecanoyl Coenzyme A + Water => Tridecanoic Acid + Coenzyme A + Proton | cytoplasm | - | Acot6 | -
Palmitoyl Coenzyme A Hydrolase | Cis-Myrist-7-Enoyl Coenzyme A + Water => 7Z-Tetradecenoic Acid + Coenzyme A + Proton | cytoplasm | - | Acot7 | -
Palmitoyl Coenzyme A Hydrolase | Cis-Myrist-7-Enoyl Coenzyme A + Water => 7Z-Tetradecenoic Acid + Coenzyme A + Proton | cytoplasm | - | Acot2 | -
Palmitoyl Coenzyme A Hydrolase | Cis-Myrist-7-Enoyl Coenzyme A + Water => 7Z-Tetradecenoic Acid + Coenzyme A + Proton | cytoplasm | - | Baat | -
Palmitoyl Coenzyme A Hydrolase | Cis-Myrist-7-Enoyl Coenzyme A + Water => 7Z-Tetradecenoic Acid + Coenzyme A + Proton | cytoplasm | - | Acot4 | -
Palmitoyl Coenzyme A Hydrolase | Cis-Myrist-7-Enoyl Coenzyme A + Water => 7Z-Tetradecenoic Acid + Coenzyme A + Proton | cytoplasm | - | Acot3 | -
Palmitoyl Coenzyme A Hydrolase | Cis-Myrist-7-Enoyl Coenzyme A + Water => 7Z-Tetradecenoic Acid + Coenzyme A + Proton | cytoplasm | - | Acot6 | -
Palmitoyl Coenzyme A Hydrolase | Tricosanoyl Coenzyme A + Water => Tricosanoic Acid + Coenzyme A + Proton | cytoplasm | - | Acot7 | -
Palmitoyl Coenzyme A Hydrolase | Tricosanoyl Coenzyme A + Water => Tricosanoic Acid + Coenzyme A + Proton | cytoplasm | - | Acot2 | -
Palmitoyl Coenzyme A Hydrolase | Tricosanoyl Coenzyme A + Water => Tricosanoic Acid + Coenzyme A + Proton | cytoplasm | - | Baat | -
Palmitoyl Coenzyme A Hydrolase | Tricosanoyl Coenzyme A + Water => Tricosanoic Acid + Coenzyme A + Proton | cytoplasm | - | Acot4 | -
Palmitoyl Coenzyme A Hydrolase | Tricosanoyl Coenzyme A + Water => Tricosanoic Acid + Coenzyme A + Proton | cytoplasm | - | Acot3 | -
Palmitoyl Coenzyme A Hydrolase | Tricosanoyl Coenzyme A + Water => Tricosanoic Acid + Coenzyme A + Proton | cytoplasm | - | Acot6 | -
Palmitoyl Coenzyme A Hydrolase | 17Z-Hexacosenoyl Coenzyme A + Water => 17Z-Hexacosenoic Acid + Coenzyme A + Proton | cytoplasm | - | Acot7 | -
Palmitoyl Coenzyme A Hydrolase | 17Z-Hexacosenoyl Coenzyme A + Water => 17Z-Hexacosenoic Acid + Coenzyme A + Proton | cytoplasm | - | Acot2 | -
Palmitoyl Coenzyme A Hydrolase | 17Z-Hexacosenoyl Coenzyme A + Water => 17Z-Hexacosenoic Acid + Coenzyme A + Proton | cytoplasm | - | Baat | -
Palmitoyl Coenzyme A Hydrolase | 17Z-Hexacosenoyl Coenzyme A + Water => 17Z-Hexacosenoic Acid + Coenzyme A + Proton | cytoplasm | - | Acot4 | -
Palmitoyl Coenzyme A Hydrolase | 17Z-Hexacosenoyl Coenzyme A + Water => 17Z-Hexacosenoic Acid + Coenzyme A + Proton | cytoplasm | - | Acot3 | -
Palmitoyl Coenzyme A Hydrolase | 17Z-Hexacosenoyl Coenzyme A + Water => 17Z-Hexacosenoic Acid + Coenzyme A + Proton | cytoplasm | - | Acot6 | -
HMR 3053 | 12Z,15Z,18Z,21Z-Tetracosatetraenoyl Coenzyme A + 11 Coenzyme A + 11 Water + 11 Nicotinamide Adenine Dinucleotide + 7 Oxygen => 12 Acetyl Coenzyme A + 7 Hydrogen Peroxide + 11 Proton + 11 Nicotinamide Adenine Dinucleotide - Reduced | peroxisome | - | - | -
HMR 3054 | 11 Coenzyme A + 11 Water + 11 Nicotinamide Adenine Dinucleotide + 6 Oxygen + (9Z,12Z,15Z,18Z,21Z)-Tetracosapentaenoyl Coenzyme A => 12 Acetyl Coenzyme A + 6 Hydrogen Peroxide + 11 Proton + 11 Nicotinamide Adenine Dinucleotide - Reduced | peroxisome | - | - | -
HMR 3055 | 11 Coenzyme A + 11 Water + 7 Nicotinamide Adenine Dinucleotide + 11 Oxygen + (9Z,12Z,15Z,18Z)-Tetracosatetraenoyl Coenzyme A => 12 Acetyl Coenzyme A + 11 Hydrogen Peroxide + 7 Proton + 7 Nicotinamide Adenine Dinucleotide - Reduced | peroxisome | - | - | -
HMR 3056 | Tricosanoyl Coenzyme A + 10 Coenzyme A + 10 Water + 10 Nicotinamide Adenine Dinucleotide + 10 Oxygen => 10 Acetyl Coenzyme A + 10 Hydrogen Peroxide + 10 Proton + 10 Nicotinamide Adenine Dinucleotide - Reduced + Propanoyl Coenzyme A | peroxisome | - | - | -
Acyl Coenzyme A Oxidase | Hexacosanoyl Coenzyme A + Oxygen => (2E)-Hexacosenoyl Coenzyme A + Hydrogen Peroxide | peroxisome | - | Acox3 | -
Enoyl Coenzyme A Hydratase | (2E)-Hexacosenoyl Coenzyme A + Water => 3-Hydroxyhexacosanoyl Coenzyme A | peroxisome | - | Ehhadh | -
3-Hydroxyacyl Coenzyme A Dehydrogenase | 3-Hydroxyhexacosanoyl Coenzyme A + Nicotinamide Adenine Dinucleotide => 3-Oxohexacosyl Coenzyme A + Proton + Nicotinamide Adenine Dinucleotide - Reduced | peroxisome | - | Ehhadh | -
Acetyl CoA acyltransferase  tetracosanoyl CoA   peroxisomal | 3-Oxohexacosyl Coenzyme A + Coenzyme A => Acetyl Coenzyme A + Tetracosanoyl Coenzyme A | peroxisome | - | Acaa1b | -
3-Hydroxyacyl Coenzyme A Dehydrogenase | 3-Hydroxyhexacosanoyl Coenzyme A + Nicotinamide Adenine Dinucleotide => 3-Oxohexacosyl Coenzyme A + Proton + Nicotinamide Adenine Dinucleotide - Reduced | peroxisome | - | Hsd17b4 | -
Acyl Coenzyme A Oxidase | Hexacosanoyl Coenzyme A + Oxygen => (2E)-Hexacosenoyl Coenzyme A + Hydrogen Peroxide | peroxisome | - | Acox1 | -
Medium-Chain Acyl Coenzyme A Dehydrogenase | Docosanoyl Coenzyme A + Flavin Adenine Dinucleotide Oxidized => (2E)-Docosenoyl Coenzyme A + Flavin Adenine Dinucleotide Reduced | mitochondrion | - | Acadvl | -
Enoyl Coenzyme A Hydratase | (2E)-Docosenoyl Coenzyme A + Water => 3-Hydroxydocosanoyl Coenzyme A | mitochondrion | - | Hadha | -
3-Hydroxyacyl Coenzyme A Dehydrogenase | 3-Hydroxydocosanoyl Coenzyme A + Nicotinamide Adenine Dinucleotide => 3-Oxodocosanoyl Coenzyme A + Proton + Nicotinamide Adenine Dinucleotide - Reduced | mitochondrion | - | Hsd17b10 | -
Acetyl Coenzyme A C-Acyltransferase | 3-Oxodocosanoyl Coenzyme A + Coenzyme A => Acetyl Coenzyme A + Arachidoyl Coenzyme A | mitochondrion | - | Hadha | -
Acetyl Coenzyme A C-Acyltransferase | 3-Oxodocosanoyl Coenzyme A + Coenzyme A => Acetyl Coenzyme A + Arachidoyl Coenzyme A | mitochondrion | - | Hadhb | -
Acetyl Coenzyme A C-Acyltransferase | 3-Oxodocosanoyl Coenzyme A + Coenzyme A => Acetyl Coenzyme A + Arachidoyl Coenzyme A | mitochondrion | - | Acaa2 | -
3-Hydroxyacyl Coenzyme A Dehydrogenase | 3-Hydroxydocosanoyl Coenzyme A + Nicotinamide Adenine Dinucleotide => 3-Oxodocosanoyl Coenzyme A + Proton + Nicotinamide Adenine Dinucleotide - Reduced | mitochondrion | - | Hadha | -
3-Hydroxyacyl Coenzyme A Dehydrogenase | 3-Hydroxydocosanoyl Coenzyme A + Nicotinamide Adenine Dinucleotide => 3-Oxodocosanoyl Coenzyme A + Proton + Nicotinamide Adenine Dinucleotide - Reduced | mitochondrion | - | Hadh | -
Enoyl Coenzyme A Hydratase | (2E)-Docosenoyl Coenzyme A + Water => 3-Hydroxydocosanoyl Coenzyme A | mitochondrion | - | Echs1 | -
Medium-Chain Acyl Coenzyme A Dehydrogenase | Docosanoyl Coenzyme A + Flavin Adenine Dinucleotide Oxidized => (2E)-Docosenoyl Coenzyme A + Flavin Adenine Dinucleotide Reduced | mitochondrion | - | Acadl | -
Medium-Chain Acyl Coenzyme A Dehydrogenase | Docosanoyl Coenzyme A + Flavin Adenine Dinucleotide Oxidized => (2E)-Docosenoyl Coenzyme A + Flavin Adenine Dinucleotide Reduced | mitochondrion | - | Acadm | -
Medium-Chain Acyl Coenzyme A Dehydrogenase | Docosanoyl Coenzyme A + Flavin Adenine Dinucleotide Oxidized => (2E)-Docosenoyl Coenzyme A + Flavin Adenine Dinucleotide Reduced | mitochondrion | - | Acad9 | -
Medium-Chain Acyl Coenzyme A Dehydrogenase | Heneicosanoyl Coenzyme A + Flavin Adenine Dinucleotide Oxidized => (2E)-Heneicosenoyl Coenzyme A + Flavin Adenine Dinucleotide Reduced | mitochondrion | - | Acadvl | -
Enoyl Coenzyme A Hydratase | (2E)-Heneicosenoyl Coenzyme A + Water => 3-Hydroxyheneicosanoyl Coenzyme A | mitochondrion | - | Hadha | -
3-Hydroxyacyl Coenzyme A Dehydrogenase | 3-Hydroxyheneicosanoyl Coenzyme A + Nicotinamide Adenine Dinucleotide => 3-Oxoheneicosanoyl Coenzyme A + Proton + Nicotinamide Adenine Dinucleotide - Reduced | mitochondrion | - | Hsd17b10 | -
Acetyl Coenzyme A C-Acyltransferase | 3-Oxoheneicosanoyl Coenzyme A + Coenzyme A => Nonadecanoyl Coenzyme A + Acetyl Coenzyme A | mitochondrion | - | Hadha | -
Medium-Chain Acyl Coenzyme A Dehydrogenase | Nonadecanoyl Coenzyme A + Flavin Adenine Dinucleotide Oxidized => (2E)-Nonadecenoyl Coenzyme A + Flavin Adenine Dinucleotide Reduced | mitochondrion | - | Acadvl | -
Enoyl Coenzyme A Hydratase | (2E)-Nonadecenoyl Coenzyme A + Water => 3-Hydroxynonadecanoyl Coenzyme A | mitochondrion | - | Hadha | -
3-Hydroxyacyl Coenzyme A Dehydrogenase | 3-Hydroxynonadecanoyl Coenzyme A + Nicotinamide Adenine Dinucleotide => 3-Oxononadecanoyl Coenzyme A + Proton + Nicotinamide Adenine Dinucleotide - Reduced | mitochondrion | - | Hsd17b10 | -
Acetyl Coenzyme A C-Acyltransferase | 3-Oxononadecanoyl Coenzyme A + Coenzyme A => Acetyl Coenzyme A + Heptadecanoyl Coenzyme A | mitochondrion | - | Hadha | -
Acetyl Coenzyme A C-Acyltransferase | 3-Oxononadecanoyl Coenzyme A + Coenzyme A => Acetyl Coenzyme A + Heptadecanoyl Coenzyme A | mitochondrion | - | Hadhb | -
Acetyl Coenzyme A C-Acyltransferase | 3-Oxononadecanoyl Coenzyme A + Coenzyme A => Acetyl Coenzyme A + Heptadecanoyl Coenzyme A | mitochondrion | - | Acaa2 | -
3-Hydroxyacyl Coenzyme A Dehydrogenase | 3-Hydroxynonadecanoyl Coenzyme A + Nicotinamide Adenine Dinucleotide => 3-Oxononadecanoyl Coenzyme A + Proton + Nicotinamide Adenine Dinucleotide - Reduced | mitochondrion | - | Hadha | -
3-Hydroxyacyl Coenzyme A Dehydrogenase | 3-Hydroxynonadecanoyl Coenzyme A + Nicotinamide Adenine Dinucleotide => 3-Oxononadecanoyl Coenzyme A + Proton + Nicotinamide Adenine Dinucleotide - Reduced | mitochondrion | - | Hadh | -
Enoyl Coenzyme A Hydratase | (2E)-Nonadecenoyl Coenzyme A + Water => 3-Hydroxynonadecanoyl Coenzyme A | mitochondrion | - | Echs1 | -
Medium-Chain Acyl Coenzyme A Dehydrogenase | Nonadecanoyl Coenzyme A + Flavin Adenine Dinucleotide Oxidized => (2E)-Nonadecenoyl Coenzyme A + Flavin Adenine Dinucleotide Reduced | mitochondrion | - | Acadl | -
Medium-Chain Acyl Coenzyme A Dehydrogenase | Nonadecanoyl Coenzyme A + Flavin Adenine Dinucleotide Oxidized => (2E)-Nonadecenoyl Coenzyme A + Flavin Adenine Dinucleotide Reduced | mitochondrion | - | Acadm | -
Medium-Chain Acyl Coenzyme A Dehydrogenase | Nonadecanoyl Coenzyme A + Flavin Adenine Dinucleotide Oxidized => (2E)-Nonadecenoyl Coenzyme A + Flavin Adenine Dinucleotide Reduced | mitochondrion | - | Acad9 | -
Acetyl Coenzyme A C-Acyltransferase | 3-Oxoheneicosanoyl Coenzyme A + Coenzyme A => Nonadecanoyl Coenzyme A + Acetyl Coenzyme A | mitochondrion | - | Hadhb | -
Acetyl Coenzyme A C-Acyltransferase | 3-Oxoheneicosanoyl Coenzyme A + Coenzyme A => Nonadecanoyl Coenzyme A + Acetyl Coenzyme A | mitochondrion | - | Acaa2 | -
3-Hydroxyacyl Coenzyme A Dehydrogenase | 3-Hydroxyheneicosanoyl Coenzyme A + Nicotinamide Adenine Dinucleotide => 3-Oxoheneicosanoyl Coenzyme A + Proton + Nicotinamide Adenine Dinucleotide - Reduced | mitochondrion | - | Hadha | -
3-Hydroxyacyl Coenzyme A Dehydrogenase | 3-Hydroxyheneicosanoyl Coenzyme A + Nicotinamide Adenine Dinucleotide => 3-Oxoheneicosanoyl Coenzyme A + Proton + Nicotinamide Adenine Dinucleotide - Reduced | mitochondrion | - | Hadh | -
Enoyl Coenzyme A Hydratase | (2E)-Heneicosenoyl Coenzyme A + Water => 3-Hydroxyheneicosanoyl Coenzyme A | mitochondrion | - | Echs1 | -
Medium-Chain Acyl Coenzyme A Dehydrogenase | Heneicosanoyl Coenzyme A + Flavin Adenine Dinucleotide Oxidized => (2E)-Heneicosenoyl Coenzyme A + Flavin Adenine Dinucleotide Reduced | mitochondrion | - | Acadl | -
Medium-Chain Acyl Coenzyme A Dehydrogenase | Heneicosanoyl Coenzyme A + Flavin Adenine Dinucleotide Oxidized => (2E)-Heneicosenoyl Coenzyme A + Flavin Adenine Dinucleotide Reduced | mitochondrion | - | Acadm | -
Medium-Chain Acyl Coenzyme A Dehydrogenase | Heneicosanoyl Coenzyme A + Flavin Adenine Dinucleotide Oxidized => (2E)-Heneicosenoyl Coenzyme A + Flavin Adenine Dinucleotide Reduced | mitochondrion | - | Acad9 | -
Medium-Chain Acyl Coenzyme A Dehydrogenase | Docosenoyl Coenzyme A + Flavin Adenine Dinucleotide Oxidized => Trans,Cis-2,13-Docosadienoyl Coenzyme A + Flavin Adenine Dinucleotide Reduced | mitochondrion | - | Acadvl | -
Enoyl Coenzyme A Hydratase | Trans,Cis-2,13-Docosadienoyl Coenzyme A + Water => 3(S)-Hydroxy-13Cis-Docosenoyl Coenzyme A | mitochondrion | - | Hadha | -
3-Hydroxyacyl Coenzyme A Dehydrogenase | 3(S)-Hydroxy-13Cis-Docosenoyl Coenzyme A + Nicotinamide Adenine Dinucleotide => 3-Oxo-13Cis-Docosenoyl Coenzyme A + Proton + Nicotinamide Adenine Dinucleotide - Reduced | mitochondrion | - | Hsd17b10 | -
Acetyl Coenzyme A C-Acyltransferase | 3-Oxo-13Cis-Docosenoyl Coenzyme A + Coenzyme A => 11Z-Eicosenoyl Coenzyme A + Acetyl Coenzyme A | mitochondrion | - | Hadha | -
Medium-Chain Acyl Coenzyme A Dehydrogenase | 11Z-Eicosenoyl Coenzyme A + Flavin Adenine Dinucleotide Oxidized => Trans,Cis-2,11-Eicosadienoyl Coenzyme A + Flavin Adenine Dinucleotide Reduced | mitochondrion | - | Acadvl | -
Enoyl Coenzyme A Hydratase | Trans,Cis-2,11-Eicosadienoyl Coenzyme A + Water => 3(S)-Hydroxy-11-Cis-Eicosenoyl Coenzyme A | mitochondrion | - | Hadha | -
3-Hydroxyacyl Coenzyme A Dehydrogenase | 3(S)-Hydroxy-11-Cis-Eicosenoyl Coenzyme A + Nicotinamide Adenine Dinucleotide => 3-Oxo-11-Cis-Eicosenoyl Coenzyme A + Proton + Nicotinamide Adenine Dinucleotide - Reduced | mitochondrion | - | Hsd17b10 | -
Acetyl Coenzyme A C-Acyltransferase | 3-Oxo-11-Cis-Eicosenoyl Coenzyme A + Coenzyme A => Acetyl Coenzyme A + Octadecenoyl Coenzyme A (N-C18:1 Coenzyme A) | mitochondrion | - | Hadha | -
Acetyl Coenzyme A C-Acyltransferase | 3-Oxo-11-Cis-Eicosenoyl Coenzyme A + Coenzyme A => Acetyl Coenzyme A + Octadecenoyl Coenzyme A (N-C18:1 Coenzyme A) | mitochondrion | - | Hadhb | -
Acetyl Coenzyme A C-Acyltransferase | 3-Oxo-11-Cis-Eicosenoyl Coenzyme A + Coenzyme A => Acetyl Coenzyme A + Octadecenoyl Coenzyme A (N-C18:1 Coenzyme A) | mitochondrion | - | Acaa2 | -
3-Hydroxyacyl Coenzyme A Dehydrogenase | 3(S)-Hydroxy-11-Cis-Eicosenoyl Coenzyme A + Nicotinamide Adenine Dinucleotide => 3-Oxo-11-Cis-Eicosenoyl Coenzyme A + Proton + Nicotinamide Adenine Dinucleotide - Reduced | mitochondrion | - | Hadha | -
3-Hydroxyacyl Coenzyme A Dehydrogenase | 3(S)-Hydroxy-11-Cis-Eicosenoyl Coenzyme A + Nicotinamide Adenine Dinucleotide => 3-Oxo-11-Cis-Eicosenoyl Coenzyme A + Proton + Nicotinamide Adenine Dinucleotide - Reduced | mitochondrion | - | Hadh | -
Enoyl Coenzyme A Hydratase | Trans,Cis-2,11-Eicosadienoyl Coenzyme A + Water => 3(S)-Hydroxy-11-Cis-Eicosenoyl Coenzyme A | mitochondrion | - | Echs1 | -
Medium-Chain Acyl Coenzyme A Dehydrogenase | 11Z-Eicosenoyl Coenzyme A + Flavin Adenine Dinucleotide Oxidized => Trans,Cis-2,11-Eicosadienoyl Coenzyme A + Flavin Adenine Dinucleotide Reduced | mitochondrion | - | Acadl | -
Medium-Chain Acyl Coenzyme A Dehydrogenase | 11Z-Eicosenoyl Coenzyme A + Flavin Adenine Dinucleotide Oxidized => Trans,Cis-2,11-Eicosadienoyl Coenzyme A + Flavin Adenine Dinucleotide Reduced | mitochondrion | - | Acadm | -
Medium-Chain Acyl Coenzyme A Dehydrogenase | 11Z-Eicosenoyl Coenzyme A + Flavin Adenine Dinucleotide Oxidized => Trans,Cis-2,11-Eicosadienoyl Coenzyme A + Flavin Adenine Dinucleotide Reduced | mitochondrion | - | Acad9 | -
Acetyl Coenzyme A C-Acyltransferase | 3-Oxo-13Cis-Docosenoyl Coenzyme A + Coenzyme A => 11Z-Eicosenoyl Coenzyme A + Acetyl Coenzyme A | mitochondrion | - | Hadhb | -
Acetyl Coenzyme A C-Acyltransferase | 3-Oxo-13Cis-Docosenoyl Coenzyme A + Coenzyme A => 11Z-Eicosenoyl Coenzyme A + Acetyl Coenzyme A | mitochondrion | - | Acaa2 | -
3-Hydroxyacyl Coenzyme A Dehydrogenase | 3(S)-Hydroxy-13Cis-Docosenoyl Coenzyme A + Nicotinamide Adenine Dinucleotide => 3-Oxo-13Cis-Docosenoyl Coenzyme A + Proton + Nicotinamide Adenine Dinucleotide - Reduced | mitochondrion | - | Hadha | -
3-Hydroxyacyl Coenzyme A Dehydrogenase | 3(S)-Hydroxy-13Cis-Docosenoyl Coenzyme A + Nicotinamide Adenine Dinucleotide => 3-Oxo-13Cis-Docosenoyl Coenzyme A + Proton + Nicotinamide Adenine Dinucleotide - Reduced | mitochondrion | - | Hadh | -
Enoyl Coenzyme A Hydratase | Trans,Cis-2,13-Docosadienoyl Coenzyme A + Water => 3(S)-Hydroxy-13Cis-Docosenoyl Coenzyme A | mitochondrion | - | Echs1 | -
Medium-Chain Acyl Coenzyme A Dehydrogenase | Docosenoyl Coenzyme A + Flavin Adenine Dinucleotide Oxidized => Trans,Cis-2,13-Docosadienoyl Coenzyme A + Flavin Adenine Dinucleotide Reduced | mitochondrion | - | Acadl | -
Medium-Chain Acyl Coenzyme A Dehydrogenase | Docosenoyl Coenzyme A + Flavin Adenine Dinucleotide Oxidized => Trans,Cis-2,13-Docosadienoyl Coenzyme A + Flavin Adenine Dinucleotide Reduced | mitochondrion | - | Acadm | -
Medium-Chain Acyl Coenzyme A Dehydrogenase | Docosenoyl Coenzyme A + Flavin Adenine Dinucleotide Oxidized => Trans,Cis-2,13-Docosadienoyl Coenzyme A + Flavin Adenine Dinucleotide Reduced | mitochondrion | - | Acad9 | -
Medium-Chain Acyl Coenzyme A Dehydrogenase | 13Z-Eicosenoyl Coenzyme A + Flavin Adenine Dinucleotide Oxidized => Trans,Cis-2,13-Eicosadienoyl Coenzyme A + Flavin Adenine Dinucleotide Reduced | mitochondrion | - | Acadvl | -
Enoyl Coenzyme A Hydratase | Trans,Cis-2,13-Eicosadienoyl Coenzyme A + Water => 3(S)-Hydroxy-13-Cis-Eicosenoyl Coenzyme A | mitochondrion | - | Hadha | -
3-Hydroxyacyl Coenzyme A Dehydrogenase | 3(S)-Hydroxy-13-Cis-Eicosenoyl Coenzyme A + Nicotinamide Adenine Dinucleotide => 3-Oxo-13-Cis-Eicosenoyl Coenzyme A + Proton + Nicotinamide Adenine Dinucleotide - Reduced | mitochondrion | - | Hsd17b10 | -
Acetyl Coenzyme A C-Acyltransferase | 3-Oxo-13-Cis-Eicosenoyl Coenzyme A + Coenzyme A => Acetyl Coenzyme A + 11Z-Octadecenoyl Coenzyme A | mitochondrion | - | Hadha | -
Medium-Chain Acyl Coenzyme A Dehydrogenase | Flavin Adenine Dinucleotide Oxidized + 11Z-Octadecenoyl Coenzyme A => Trans,Cis-Octadeca-2,11-Dienoyl Coenzyme A + Flavin Adenine Dinucleotide Reduced | mitochondrion | - | Acadvl | -
Enoyl Coenzyme A Hydratase | Trans,Cis-Octadeca-2,11-Dienoyl Coenzyme A + Water => (S)-3-Hydroxy-11-Cis-Octadecenoyl Coenzyme A | mitochondrion | - | Hadha | -
3-Hydroxyacyl Coenzyme A Dehydrogenase | (S)-3-Hydroxy-11-Cis-Octadecenoyl Coenzyme A + Nicotinamide Adenine Dinucleotide => 3-Oxo-11-Cis-Octadecenoyl Coenzyme A + Proton + Nicotinamide Adenine Dinucleotide - Reduced | mitochondrion | - | Hsd17b10 | -
Acetyl Coenzyme A C-Acyltransferase | 3-Oxo-11-Cis-Octadecenoyl Coenzyme A + Coenzyme A => Acetyl Coenzyme A + Palmitoleyl Coenzyme A | mitochondrion | - | Hadha | -
Acetyl Coenzyme A C-Acyltransferase | 3-Oxo-11-Cis-Octadecenoyl Coenzyme A + Coenzyme A => Acetyl Coenzyme A + Palmitoleyl Coenzyme A | mitochondrion | - | Hadhb | -
Acetyl Coenzyme A C-Acyltransferase | 3-Oxo-11-Cis-Octadecenoyl Coenzyme A + Coenzyme A => Acetyl Coenzyme A + Palmitoleyl Coenzyme A | mitochondrion | - | Acaa2 | -
3-Hydroxyacyl Coenzyme A Dehydrogenase | (S)-3-Hydroxy-11-Cis-Octadecenoyl Coenzyme A + Nicotinamide Adenine Dinucleotide => 3-Oxo-11-Cis-Octadecenoyl Coenzyme A + Proton + Nicotinamide Adenine Dinucleotide - Reduced | mitochondrion | - | Hadha | -
3-Hydroxyacyl Coenzyme A Dehydrogenase | (S)-3-Hydroxy-11-Cis-Octadecenoyl Coenzyme A + Nicotinamide Adenine Dinucleotide => 3-Oxo-11-Cis-Octadecenoyl Coenzyme A + Proton + Nicotinamide Adenine Dinucleotide - Reduced | mitochondrion | - | Hadh | -
Enoyl Coenzyme A Hydratase | Trans,Cis-Octadeca-2,11-Dienoyl Coenzyme A + Water => (S)-3-Hydroxy-11-Cis-Octadecenoyl Coenzyme A | mitochondrion | - | Echs1 | -
Medium-Chain Acyl Coenzyme A Dehydrogenase | Flavin Adenine Dinucleotide Oxidized + 11Z-Octadecenoyl Coenzyme A => Trans,Cis-Octadeca-2,11-Dienoyl Coenzyme A + Flavin Adenine Dinucleotide Reduced | mitochondrion | - | Acadl | -
Medium-Chain Acyl Coenzyme A Dehydrogenase | Flavin Adenine Dinucleotide Oxidized + 11Z-Octadecenoyl Coenzyme A => Trans,Cis-Octadeca-2,11-Dienoyl Coenzyme A + Flavin Adenine Dinucleotide Reduced | mitochondrion | - | Acadm | -
Medium-Chain Acyl Coenzyme A Dehydrogenase | Flavin Adenine Dinucleotide Oxidized + 11Z-Octadecenoyl Coenzyme A => Trans,Cis-Octadeca-2,11-Dienoyl Coenzyme A + Flavin Adenine Dinucleotide Reduced | mitochondrion | - | Acad9 | -
Acetyl Coenzyme A C-Acyltransferase | 3-Oxo-13-Cis-Eicosenoyl Coenzyme A + Coenzyme A => Acetyl Coenzyme A + 11Z-Octadecenoyl Coenzyme A | mitochondrion | - | Hadhb | -
Acetyl Coenzyme A C-Acyltransferase | 3-Oxo-13-Cis-Eicosenoyl Coenzyme A + Coenzyme A => Acetyl Coenzyme A + 11Z-Octadecenoyl Coenzyme A | mitochondrion | - | Acaa2 | -
3-Hydroxyacyl Coenzyme A Dehydrogenase | 3(S)-Hydroxy-13-Cis-Eicosenoyl Coenzyme A + Nicotinamide Adenine Dinucleotide => 3-Oxo-13-Cis-Eicosenoyl Coenzyme A + Proton + Nicotinamide Adenine Dinucleotide - Reduced | mitochondrion | - | Hadha | -
3-Hydroxyacyl Coenzyme A Dehydrogenase | 3(S)-Hydroxy-13-Cis-Eicosenoyl Coenzyme A + Nicotinamide Adenine Dinucleotide => 3-Oxo-13-Cis-Eicosenoyl Coenzyme A + Proton + Nicotinamide Adenine Dinucleotide - Reduced | mitochondrion | - | Hadh | -
Enoyl Coenzyme A Hydratase | Trans,Cis-2,13-Eicosadienoyl Coenzyme A + Water => 3(S)-Hydroxy-13-Cis-Eicosenoyl Coenzyme A | mitochondrion | - | Echs1 | -
Medium-Chain Acyl Coenzyme A Dehydrogenase | 13Z-Eicosenoyl Coenzyme A + Flavin Adenine Dinucleotide Oxidized => Trans,Cis-2,13-Eicosadienoyl Coenzyme A + Flavin Adenine Dinucleotide Reduced | mitochondrion | - | Acadl | -
Medium-Chain Acyl Coenzyme A Dehydrogenase | 13Z-Eicosenoyl Coenzyme A + Flavin Adenine Dinucleotide Oxidized => Trans,Cis-2,13-Eicosadienoyl Coenzyme A + Flavin Adenine Dinucleotide Reduced | mitochondrion | - | Acadm | -
Medium-Chain Acyl Coenzyme A Dehydrogenase | 13Z-Eicosenoyl Coenzyme A + Flavin Adenine Dinucleotide Oxidized => Trans,Cis-2,13-Eicosadienoyl Coenzyme A + Flavin Adenine Dinucleotide Reduced | mitochondrion | - | Acad9 | -
Acyl Coenzyme A Oxidase | 17Z-Hexacosenoyl Coenzyme A + Oxygen => Trans,Cis-2,17-Hexacosadienoyl Coenzyme A + Hydrogen Peroxide | peroxisome | - | Acox3 | -
Enoyl Coenzyme A Hydratase | Trans,Cis-2,17-Hexacosadienoyl Coenzyme A + Water => 3(S)-Hydroxy-Hexacosenoyl Coenzyme A | peroxisome | - | Ehhadh | -
3-Hydroxyacyl Coenzyme A Dehydrogenase | 3(S)-Hydroxy-Hexacosenoyl Coenzyme A + Nicotinamide Adenine Dinucleotide => 3-Oxo-Hexacosenoyl Coenzyme A + Proton + Nicotinamide Adenine Dinucleotide - Reduced | peroxisome | - | Ehhadh | -
Acetyl Coenzyme A C-Acyltransferase | 3-Oxo-Hexacosenoyl Coenzyme A + Coenzyme A => Acetyl Coenzyme A + Cis-15-Tetracosenoyl Coenzyme A | peroxisome | - | Acaa1b | -
Beta oxidation of long chain fatty acid | 3 Coenzyme A + 3 Water + 3 Nicotinamide Adenine Dinucleotide + Cis-15-Tetracosenoyl Coenzyme A + 3 Oxygen => 3 Acetyl Coenzyme A + 3 Hydrogen Peroxide + 3 Proton + 3 Nicotinamide Adenine Dinucleotide - Reduced + Octadecenoyl Coenzyme A (N-C18:1 Coenzyme A) | peroxisome | - | Hsd17b4 and Acaa1b and Acox1 | -
Acyl Coenzyme A Oxidase | Oxygen + Octadecenoyl Coenzyme A (N-C18:1 Coenzyme A) => Trans,Cis-Octadeca-2,9-Dienoyl Coenzyme A + Hydrogen Peroxide | peroxisome | - | Acox3 | -
Enoyl Coenzyme A Hydratase | Trans,Cis-Octadeca-2,9-Dienoyl Coenzyme A + Water => (S)-3-Hydroxyoleyleoyl Coenzyme A | peroxisome | - | Ehhadh | -
3-Hydroxyacyl Coenzyme A Dehydrogenase | (S)-3-Hydroxyoleyleoyl Coenzyme A + Nicotinamide Adenine Dinucleotide => 3-Oxooleoyl Coenzyme A + Proton + Nicotinamide Adenine Dinucleotide - Reduced | peroxisome | - | Ehhadh | -
Acetyl Coenzyme A C-Acyltransferase | 3-Oxooleoyl Coenzyme A + Coenzyme A => 7Z-Hexadecenoyl Coenzyme A + Acetyl Coenzyme A | peroxisome | - | Acaa1b | -
Acyl Coenzyme A Oxidase | 7Z-Hexadecenoyl Coenzyme A + Oxygen => Trans,Cis-Hexadeca-2,7-Dienoyl Coenzyme A + Hydrogen Peroxide | peroxisome | - | Acox3 | -
Enoyl Coenzyme A Hydratase | Trans,Cis-Hexadeca-2,7-Dienoyl Coenzyme A + Water => (S)-3-Hydroxy-7-Hexadecenoyl Coenzyme A | peroxisome | - | Ehhadh | -
3-Hydroxyacyl Coenzyme A Dehydrogenase | (S)-3-Hydroxy-7-Hexadecenoyl Coenzyme A + Nicotinamide Adenine Dinucleotide => 3-Oxo-7-Hexadecenoyl Coenzyme A + Proton + Nicotinamide Adenine Dinucleotide - Reduced | peroxisome | - | Ehhadh | -
Acetyl Coenzyme A C-Acyltransferase | 3-Oxo-7-Hexadecenoyl Coenzyme A + Coenzyme A => 5Z-Tetradecenoyl Coenzyme A + Acetyl Coenzyme A | peroxisome | - | Acaa1b | -
Acyl Coenzyme A Oxidase | 5Z-Tetradecenoyl Coenzyme A + Oxygen => Trans,Cis-Myristo-2,5-Dienoyl Coenzyme A + Hydrogen Peroxide | peroxisome | - | Acox3 | -
Enoyl Coenzyme A Hydratase | Trans,Cis-Myristo-2,5-Dienoyl Coenzyme A + Water => Cis-(3S)-Hydroxytetradec-5-Enoyl Coenzyme A | peroxisome | - | Ehhadh | -
3-Hydroxyacyl Coenzyme A Dehydrogenase | Cis-(3S)-Hydroxytetradec-5-Enoyl Coenzyme A + Nicotinamide Adenine Dinucleotide => 3-Oxomyrist-5-Enoyl Coenzyme A + Proton + Nicotinamide Adenine Dinucleotide - Reduced | peroxisome | - | Ehhadh | -
Acetyl Coenzyme A C-Acyltransferase | 3-Oxomyrist-5-Enoyl Coenzyme A + Coenzyme A => Acetyl Coenzyme A + Cis-Dodec-3-Enoyl Coenzyme A | peroxisome | - | Acaa1b | -
Isomerization (C12:1), Peroxisomal | Cis-Dodec-3-Enoyl Coenzyme A => Trans-Dodec-2-Enoyl Coenzyme A | peroxisome | - | Ehhadh | -
Isomerization (C12:1), Peroxisomal | Cis-Dodec-3-Enoyl Coenzyme A => Trans-Dodec-2-Enoyl Coenzyme A | peroxisome | - | Eci2 | -
Acetyl Coenzyme A C-Acyltransferase | 3-Oxomyrist-5-Enoyl Coenzyme A + Coenzyme A => Acetyl Coenzyme A + Cis-Dodec-3-Enoyl Coenzyme A | peroxisome | - | Myo5b | -
3-Hydroxyacyl Coenzyme A Dehydrogenase | Cis-(3S)-Hydroxytetradec-5-Enoyl Coenzyme A + Nicotinamide Adenine Dinucleotide => 3-Oxomyrist-5-Enoyl Coenzyme A + Proton + Nicotinamide Adenine Dinucleotide - Reduced | peroxisome | - | Hsd17b4 | -
Acyl Coenzyme A Oxidase | 5Z-Tetradecenoyl Coenzyme A + Oxygen => Trans,Cis-Myristo-2,5-Dienoyl Coenzyme A + Hydrogen Peroxide | peroxisome | - | Acox1 | -
Acetyl Coenzyme A C-Acyltransferase | 3-Oxo-7-Hexadecenoyl Coenzyme A + Coenzyme A => 5Z-Tetradecenoyl Coenzyme A + Acetyl Coenzyme A | peroxisome | - | Myo5b | -
3-Hydroxyacyl Coenzyme A Dehydrogenase | (S)-3-Hydroxy-7-Hexadecenoyl Coenzyme A + Nicotinamide Adenine Dinucleotide => 3-Oxo-7-Hexadecenoyl Coenzyme A + Proton + Nicotinamide Adenine Dinucleotide - Reduced | peroxisome | - | Hsd17b4 | -
Acyl Coenzyme A Oxidase | 7Z-Hexadecenoyl Coenzyme A + Oxygen => Trans,Cis-Hexadeca-2,7-Dienoyl Coenzyme A + Hydrogen Peroxide | peroxisome | - | Acox1 | -
Acetyl Coenzyme A C-Acyltransferase | 3-Oxooleoyl Coenzyme A + Coenzyme A => 7Z-Hexadecenoyl Coenzyme A + Acetyl Coenzyme A | peroxisome | - | Myo5b | -
3-Hydroxyacyl Coenzyme A Dehydrogenase | (S)-3-Hydroxyoleyleoyl Coenzyme A + Nicotinamide Adenine Dinucleotide => 3-Oxooleoyl Coenzyme A + Proton + Nicotinamide Adenine Dinucleotide - Reduced | peroxisome | - | Hsd17b4 | -
Acyl Coenzyme A Oxidase | Oxygen + Octadecenoyl Coenzyme A (N-C18:1 Coenzyme A) => Trans,Cis-Octadeca-2,9-Dienoyl Coenzyme A + Hydrogen Peroxide | peroxisome | - | Acox1 | -
Beta oxidation of long chain fatty acid | 3 Coenzyme A + 3 Water + 3 Nicotinamide Adenine Dinucleotide + Cis-15-Tetracosenoyl Coenzyme A + 3 Oxygen => 3 Acetyl Coenzyme A + 3 Hydrogen Peroxide + 3 Proton + 3 Nicotinamide Adenine Dinucleotide - Reduced + Octadecenoyl Coenzyme A (N-C18:1 Coenzyme A) | peroxisome | - | Acox1 and Acaa1b and Ehhadh | -
Beta oxidation of long chain fatty acid | 3 Coenzyme A + 3 Water + 3 Nicotinamide Adenine Dinucleotide + Cis-15-Tetracosenoyl Coenzyme A + 3 Oxygen => 3 Acetyl Coenzyme A + 3 Hydrogen Peroxide + 3 Proton + 3 Nicotinamide Adenine Dinucleotide - Reduced + Octadecenoyl Coenzyme A (N-C18:1 Coenzyme A) | peroxisome | - | Acox1 and Hsd17b4 and Acaa1b | -
Beta oxidation of long chain fatty acid | 3 Coenzyme A + 3 Water + 3 Nicotinamide Adenine Dinucleotide + Cis-15-Tetracosenoyl Coenzyme A + 3 Oxygen => 3 Acetyl Coenzyme A + 3 Hydrogen Peroxide + 3 Proton + 3 Nicotinamide Adenine Dinucleotide - Reduced + Octadecenoyl Coenzyme A (N-C18:1 Coenzyme A) | peroxisome | - | Acaa1b and Acox1 and Ehhadh | -
Fatty Acid Beta Oxidation (C24:1->C22:1), Peroxisomal | Coenzyme A + Water + Nicotinamide Adenine Dinucleotide + Cis-15-Tetracosenoyl Coenzyme A + Oxygen => Acetyl Coenzyme A + 13-Docosenoyl Coenzyme A + Hydrogen Peroxide + Proton + Nicotinamide Adenine Dinucleotide - Reduced | peroxisome | - | Acox1 and Ehhadh and Hsd17b4 and Acaa1b | -
Fatty Acid Beta Oxidation (C22:1->C20:1), Peroxisomal | Coenzyme A + 13-Docosenoyl Coenzyme A + Water + Nicotinamide Adenine Dinucleotide + Oxygen => Acetyl Coenzyme A + 11-Eicosenoyl Coenzyme A + Hydrogen Peroxide + Proton + Nicotinamide Adenine Dinucleotide - Reduced | peroxisome | - | Acox1 and Ehhadh and Hsd17b4 and Acaa1b | -
Fatty Acid Beta Xoidation (C20:1->C18:1), Peroxisomal | Coenzyme A + 11-Eicosenoyl Coenzyme A + Water + Nicotinamide Adenine Dinucleotide + Oxygen => Acetyl Coenzyme A + Hydrogen Peroxide + Proton + Nicotinamide Adenine Dinucleotide - Reduced + 9-Octadecenoyl Coenzyme A | peroxisome | - | Acox1 and Ehhadh and Hsd17b4 and Acaa1b | -
Fatty Acid Beta Xoidation (C18:1->C16:1), Peroxisomal | Coenzyme A + Water + Nicotinamide Adenine Dinucleotide + Oxygen + 9-Octadecenoyl Coenzyme A => Acetyl Coenzyme A + Hydrogen Peroxide + Proton + 7-Hexadecenoyl Coenzyme A + Nicotinamide Adenine Dinucleotide - Reduced | peroxisome | - | Acox1 and Ehhadh and Hsd17b4 and Acaa1b | -
Fatty Acid Beta Xoidation (C16:1->C14:1), Peroxisomal | Coenzyme A + Water + 7-Hexadecenoyl Coenzyme A + Nicotinamide Adenine Dinucleotide + Oxygen => Acetyl Coenzyme A + Hydrogen Peroxide + Proton + Nicotinamide Adenine Dinucleotide - Reduced + 5-Tetradecenoyl Coenzyme A | peroxisome | - | Acox1 and Ehhadh and Hsd17b4 and Acaa1b | -
Fatty Acid Beta Xoidation (C14:1->C12:1), Peroxisomal | Coenzyme A + Water + Nicotinamide Adenine Dinucleotide + Oxygen + 5-Tetradecenoyl Coenzyme A => Acetyl Coenzyme A + Cis-Dodec-3-Enoyl Coenzyme A + Hydrogen Peroxide + Proton + Nicotinamide Adenine Dinucleotide - Reduced | peroxisome | - | Acox1 and Ehhadh and Hsd17b4 and Acaa1b | -
Acyl Coenzyme A Oxidase | Cis-15-Tetracosenoyl Coenzyme A + Oxygen => Trans,Cis-2,15-Tetracosadienoyl Coenzyme A + Hydrogen Peroxide | peroxisome | - | Acox3 | -
Enoyl Coenzyme A Hydratase | Trans,Cis-2,15-Tetracosadienoyl Coenzyme A + Water => 3(S)-Hydroxy-Cis-15-Tetracosaenoyl Coenzyme A | peroxisome | - | Ehhadh | -
3-Hydroxyacyl Coenzyme A Dehydrogenase | 3(S)-Hydroxy-Cis-15-Tetracosaenoyl Coenzyme A + Nicotinamide Adenine Dinucleotide => 3-Oxo-Cis-15-Tetracosaenoyl Coenzyme A + Proton + Nicotinamide Adenine Dinucleotide - Reduced | peroxisome | - | Ehhadh | -
Acetyl Coenzyme A C-Acyltransferase | 3-Oxo-Cis-15-Tetracosaenoyl Coenzyme A + Coenzyme A => Docosenoyl Coenzyme A + Acetyl Coenzyme A | peroxisome | - | Acaa1b | -
Acyl Coenzyme A Oxidase | Docosenoyl Coenzyme A + Oxygen => Trans,Cis-2,13-Docosadienoyl Coenzyme A + Hydrogen Peroxide | peroxisome | - | Acox3 | -
Enoyl Coenzyme A Hydratase | Trans,Cis-2,13-Docosadienoyl Coenzyme A + Water => 3(S)-Hydroxy-13Cis-Docosenoyl Coenzyme A | peroxisome | - | Ehhadh | -